ecModel_batch (SysBioChalmers/EnzymeConstrained_humanModels): Exchange/demand reactions (part 2 of 2)
Organism: Homo sapiens
2264 reactions and 15 genes.

Boundary reactions, lysosome, leaves the system: cholesterol-ester pool.
Boundary reactions, lysosome, closed by default: L-asparagine; Protein-Linked Serine Or Threonine Residue (O-Glycosylation Site); L-serine; GD3.
Boundary reactions, cytosol, closed by default: alpha-tocotrienol; spermine; gamma-tocopherol; citrulline; taurine; 5(S)-HPETE; cystine; anthranilate; folate; nicotinamide; pantothenate; ascorbate; K+; PE-LD pool; ADP-ribose-2-phosphate; AKG; formate; 1D-myo-inositol-1,3,4,5-tetrakisphosphate; 1D-myo-inositol-1,3,4-trisphosphate; D-myo-inositol-1,4,5-trisphosphate; 1D-myo-inositol-1,4-bisphosphate; PC-LD pool; N-acetylmethionine; fatty acid-retinol pool; Chenodeoxycholate; lithocholate; taurolithocholate; glycolithocholate; ursodeoxycholate; tauroursodeoxycholate; glycoursodeoxycholate; sulfoglycolithocholate; sulfotaurolithocholate; sulfochenodeoxycholate; Tyr-194 Of Apo-Glycogenin Protein (Primer For Glycogen Synthesis); alpha-tocopherol; biotin; (4Z,7Z,10Z,13Z,16Z,19Z)-docosahexaenoyl-CoA; choline; cholate; CoA; DHA; glycochenodeoxycholate; 13-Docosenoyl Coenzyme A; FAD; glycocholate; glycogenin G4G7; palmitate; linoleate; linoleoyl-CoA; linolenoyl-CoA; gamma-linolenoyl-CoA; NAD+; NADP+; oleoyl-CoA; palmitoyl-CoA; pyridoxamine; pyridoxal; pyridoxine; Fatty Acid Retinol; retinol; stearoyl-CoA; taurocholate; taurochenodeoxycholate; taurodeoxycholate; THF; thiamin-PP; thiamin-PPP; EPA; (5Z,8Z,11Z,14Z,17Z)-eicosapentaenoyl-CoA; vitamin D3; 3alpha,7alpha-dihydroxy-5beta-cholestanate; 3alpha,7alpha,12alpha-trihydroxy-5beta-cholestanate; 5beta-cholestane-3alpha,7alpha,26-triol; 7alpha-hydroxycholest-4-en-3-one; 7alpha,12alpha-dihydroxycholest-4-en-3-one; 7-Ketolithocholate; 3alpha,12alpha-dihydroxy-5beta-cholanate; 5beta-cholestane-3alpha,7alpha,12alpha,24s,25-pentol; 3,4-dihydroxyphenylacetaldehyde; nitrite; creatine-phosphate; Na+; 12-Dehydrocholic acid; 12-Oxodeoxycholic acid; 12oxo-3alpha,7alpha-Dihydroxy-5beta-cholan-24-oic acid; 3-Dehydrochenodeoxychollyc acid; 7oxo-3alpha-hydroxy-5beta-cholan-24-oic acid; 3-Dehydrocholic acid; 3oxo-7alpha,12alpha-Dihydroxy-5beta-cholan-24-oic acid; 3-dehydro-Deoxycholate; 3-dehydro-Lithocholate; 7-Dehydrochenodeoxycholic acid; 7oxo-3alpha-hydroxy-5beta-cholan-24-oic acid; 7-Dehydrocholic acid; 7-Oxodeoxycholic acid; 7oxo-3alpha,12alpha-Dihydroxy-5beta-cholan-24-oic acid; Cholic acid-24glucuronide, CA-24G; Cholic acid 3-sulfate; Chenodeoxycholic acid-24glucuronide, CDCA-24G; Chenodeoxycholic acid-3glucuronide, CDCA-3G; Coprostanol; Deoxycholic acid-24glucuronide, CDA-24G; Deoxycholic acid-3glucuronide, CDA-3G; Deoxycholic acid 3-sulfate; Glycocholic acid 3-sulfate; Glycochenodeoxycholic acid 3-sulfate; Glycodeoxycholic acid 3-sulfate; Glycoursodeoxycholic acid 3-sulfate; Hyocholic acid-24glucuronide, HCA-24G; Hyocholic acid-6glucuronide, HCA-6G; Hyodeoxycholic acid-24glucuronide, HDCA-24G; Hyodeoxycholic acid-6glucuronide, HDCA-6G; Hyocholic acid; gamma-Muricholate; Isochenodeoxycholic acid; 3beta,7alpha-Dihydroxy-5beta-cholanic acid; Isochenodeoxycholic acid; 3beta,7alpha,12alpha-Trihydroxy-5beta-cholanic acid; Lithocholic acid-24glucuronide, CDCA-24G; Lithocholic acid-3glucuronide, CDCA-3G; Lithocholic acid 3-sulfate; Taurocholic acid 3-sulfate; Taurochenodeoxycholic acid 3-sulfate; Taurodeoxycholic acid 3-sulfate; Taurohyocholic acid; N-(3alpha,6alpha,7alpha-Trihydroxy-5beta-cholan-24-oyl)taurine; Tauroursodeoxycholic acid 3-sulfate; Ursocholic acid; 3alpha,7beta,12alpha-Trihydroxy-5beta-cholan-24-oic acid; 3alpha,7beta,12alpha-Trihydroxy-5beta-cholanic acid; 7beta-Hydroxyisocholic acid; 7-Epicholic acid; Ursodeoxycholic acid 3-sulfate; histidine; isoleucine; leucine; lysine; methionine; phenylalanine; threonine; tryptophan; valine; alanine; arginine; asparagine; aspartate; cysteine; glutamine; glutamate; proline; serine; tyrosine; glycine; 5-S-glutathionyl-L-dopa; 4-S-Glutathionyl-5,6-Dihydroxyindoline; 5,6-indolequinone-2-carboxylate; 5-S-glutathionyl-dopamine; dopaminochrome; 4-aminobutyrate; dopamine; serotonin; adrenaline; acetylcholine; histamine.
Boundary reactions, cytosol, closed by default: 4-hydroxy-2-quinolinecarboxylic acid; noradrenaline; tyramine; kynurenine.
Boundary reactions, mitochondria, closed by default: dATP; dCTP; dGTP; dTTP; trans-4-hydroxy-L-proline; cob(II)alamin; cob(I)alamin; biotin.
Boundary reactions, nucleus, closed by default: dATP; dCTP; dGTP; dTTP; ITP; 15(S)-HPETE; biotin.
Boundary reactions, endoplasmic reticulum, closed by default: dem2emgacpail; dgpi; ethanolamine-phosphate; gpi; m3gacpail; mem2emgacpail; glycophosphatidylinositol-(GPI)-anchored-protein-precursor; PE-LD pool; palmitoyl-CoA; Na+; 15(S)-HPETE; L-serine.
Boundary reactions, Golgi apparatus, closed by default: disialyl-T antigen; glcnac-alpha-1,4-core 2; sialyl-Tn antigen; T-antigen; GD3.
Boundary reactions, peroxisome, closed by default: Na+; 15(S)-HPETE.
Boundary reactions, extracellular, enters the system: benzo[a]pyrene; naphthalene; aflatoxin B1; trichloroethene; bromobenzene; 7,12-dimethylbenz[a]anthracene; 4-(n-nitrosomethylamino)-1-(3-pyridyl)-1-butanone; 1-nitronaphthalene; 1,1-dichloroethylene; 1,2-dibromoethane; chylomicron; propanoate; butyrate; valeric acid; hexanoic acid; heptylic acid; octanoic acid; nonanoic acid; decanoic acid; undecylic acid; NEFA blood pool in; glucose; linoleate; linolenate; phytanic acid; histidine; isoleucine; leucine; lysine; methionine; phenylalanine; threonine; tryptophan; valine; H2O; O2; VLDL; HDL; LDL; chylomicron remnant; VLDL remnant; HDL remnant; LDL remnant; CO2; alanine; asparagine; glutamine; tyrosine; cysteine; arginine; glycine; proline; serine; aspartate; glutamate; Pi; NH3; sulfate; urate; Fe2+; Na+; HCO3-; H+; zinc; K+; Ca2+; choline; ethanolamine; glycerol; acetate; ornithine; sulfite; 4-aminobutyrate; dopamine; noradrenaline; 5-hydroxy-L-tryptophan; adrenaline; Fe3+; D-aspartate; D-alanine; ethanol; 5-formyl-THF; PNP; lactose; 1-methylnicotinamide; thiamin-P; thiamin-PPP; heme; dihydroneopterin; biotin; biocytin; heparan sulfate proteoglycan; keratan sulfate I; keratan sulfate I, degradation product 1; keratan sulfate II (core 2-linked); keratan sulfate II (core 4-linked); chondroitin sulfate A (GalNAc4S-GlcA) proteoglycan; chondroitin sulfate B - dermatan sulfate (IdoA2S-GalNAc4S) proteoglycan; chondroitin sulfate C (GalNAc6S-GlcA) proteoglycan; chondroitin sulfate D (GlcNAc6S-GlcA2S) proteoglycan; chondroitin sulfate E (GalNAc4,6diS-GlcA) proteoglycan; hyaluronate; hyaluronan biosynthesis, precursor 1; de-Fuc form of PA6; PA6; n2m2nmasn; estradiol-17beta 3-glucuronide; acetoacetate; pyruvate; (R)-3-hydroxybutanoate; L-lactate; D-lactate; mannose; fructose; galactose; ADP-ribose; nicotinate; riboflavin; pantothenate; folate; retinol; iodide; nitrite; chloride; alpha-tocopherol; alpha-tocotrienol; gamma-tocopherol; gamma-tocotrienol; ITP; dITP; ascorbate; thiamin; hydrogen-cyanide; homoserine; lepidimoide; leukotriene F4; oxalate; chitin-component; lipoic acid; glucosamine; selenate; 2-acetyl-1-alkyl-sn-glycero-3-phosphocholine; 1-organyl-2-lyso-sn-glycero-3-phosphocholine; citrulline; D-xylose; glycophosphatidylinositol-(GPI)-anchored-protein-precursor; 10-formyl-THF; 10-formyl-THF-glu(5); 10-formyl-THF-glu(6); 10-formyl-THF-glu(7).
Boundary reactions, extracellular, enters the system: 2-hydroxybutyrate; L-dopa; cGMP; 5alpha-dihydrotestosterone-glucuronide; pentaglutamyl-folate(DHF); 5-methyl-THF; pentaglutamyl-folate(THF); hexaglutamyl-folate(DHF); hexaglutamyl-folate(THF); heptaglutamyl-folate(DHF); heptaglutamyl-folate(THF); acetone; N-acetylglucosamine; acetylcholine; adenine; adenosine; ADP; ADP-ribose-2-phosphate; etiocholan-3alpha-ol-17-one 3-glucuronide; 1-alkyl-2-lysoglycerol-3-phosphocholine; AKG; beta-alanine; AMP; androsterone-glucuronide; antipyrine; (+)-alpha-pinene; 20alpha-hydroxy-4-pregnen-3-one; aquacob(III)alamin; L-arabinose; bilirubin-bisglucuronoside; bilirubin-monoglucuronoside; bilirubin; cAMP; beta-carotene; cys-gly; cholate; glycocholate; taurocholate; glycochenodeoxycholate; taurochenodeoxycholate; cholesterol; citrate; CMP; coumarin; creatine; cytosine; L-carnitine; cortisol; cytidine; deoxycytidine; deoxyadenosine; debrisoquin; deoxyguanosine; dehydroascorbic acid; dehydroepiandrosterone sulfate; dihydrofolate; digalactosylceramidesulfate; deoxyinosine; deoxyribose; deoxyuridine; ebastine; 16-glucuronide-estriol; estrone-glucuronide; estrone 3-sulfate; formate; 6-deoxy-L-galactose; (5-L-glutamyl)-L-amino acid; GDP; betaine; GMP; GQ1b; guanosine; GSSG; GSH; GTP; guanine; H2O2; hypoxanthine; IDP; IMP; inositol; inosine; cystine; leukotriene A4; leukotriene B4; leukotriene C4; LTD4; leukotriene E4; limonene; maltose; maltotriose; NAD+; NADP+; nicotinamide; nifedipine; O2-; hydroxide; omeprazole; D-proline; prostaglandin D2; prostaglandin E1; prostaglandin E2; prostaglandin F2alpha; pyridoxamine; retinoate; D-serine; sphingosine-1-phosphate; serotonin; starch structure 1; starch structure 2; succinate; sucrose; D-tagatose; taurine; paclitaxel; thiocyanate; THF; thymine; thymidine; thyroxine; tolbutamide; trehalose; triiodothyronine; testosterone glucuronide; thiosulfate; UDP; UMP; uracil; urea; uridine; UTP; vitamin D2; galactosylglycerol; maltodecaose; XTP; etiocholanolone; D-arginine; ADP-glucose; ADP-mannose; D-ribulose; creatinine; 4-nitrophenyl-phosphate; 5-L-gamma-glutamyl; agmatine; D-glucitol; orotate; spermine dialdehyde; homovanillate; coproporphyrin I; coproporphyrin III.
Boundary reactions, extracellular, enters the system: spermine; 1 Acyl Phosphoglycerol; adrenic acid; eicosanoate; arachidonate; ATP; DPA; DHA; 1,2-diacylglycerol-LD-TAG pool; (4Z,7Z,10Z,13Z,16Z)-DPA; dihomo-gamma-linolenate; omega-3-arachidonic acid; elaidate; glycogenin G4G7; Glycogen, Structure 4 (Glycogenin-1,6-{2[1,4-Glc], [1,4-Glc]}); Glycogen, Structure 5 (Glycogenin-2[1,4-Glc]); palmitate; palmitolate; cerotic acid; histamine; margaric acid; lignocerate; (6Z,9Z)-octadecadienoic acid; gamma-linolenate; 2-lysolecithin pool; 1-acylglycerol-3P-LD-TG1 pool; nervonic acid; stearate; oleate; PC-LD pool; PE-LD pool; PG-CL pool; PS-LD pool; pentadecylic acid; R Total; R Total 2 Position; R Total 3 Position; stearidonic acid; TAG-VLDL pool; (6Z,9Z,12Z,15Z,18Z,21Z)-THA; (9Z,12Z,15Z,18Z,21Z)-TPA; (6Z,9Z,12Z,15Z,18Z)-TPA; (9Z,12Z,15Z,18Z)-TTA; EPA; myristic acid; Tyr-194 Of Apo-Glycogenin Protein (Primer For Glycogen Synthesis); cis-vaccenic acid; cholesterol-ester pool; 4-aminobutanal; 6-[(1S,2R)-1,2-dihydroxy-3-triphosphooxypropyl]-7,8-dihydropterin; CTP; dGMP; dGTP; glycerone; DHAP; dTMP; dTTP; FAD; glucose-1-phosphate; isomaltose; 3-keto-beta-D-galactose; lactose-6-phosphate; 3-ketolactose; gamma-glutamyl-beta-cyanoalanine; uroporphyrinogen I; coproporphyrinogen I; gamma-glutamyl-3-aminopropiononitrile; GM2; GM1; PRPP; UDP-glucose; prostaglandin H2; prostaglandin I2; CDP; dTDP; L-3-cyanoalanine; antitrypsin; apoA1; haptoglobin; chitobiose; Chenodeoxycholate; taurolithocholate; glycolithocholate; tauroursodeoxycholate; glycoursodeoxycholate; sulfochenodeoxycholate; glutathionyl-leukotriene C4; S-glutathionyl-2-4-dinitrobenzene; S-glutathionyl-ethacrynic acid; lithocholate; ursodeoxycholate; sulfoglycolithocholate; sulfotaurolithocholate; reverse triiodthyronine; thromboxane B2; prostaglandin A1; prostaglandin A2; prostaglandin B1; prostaglandin B2; prostaglandin C1; prostaglandin C2; prostaglandin D1; prostaglandin D3; prostaglandin E3; prostaglandin F1alpha; prostaglandin F2beta; prostaglandin G2; malonyl-CoA; eicosanoyl-CoA; CoA; 3-oxodocosanoyl-CoA; spermine monoaldehyde; spermidine monoaldehyde 2; spermidine dialdehyde; hypothiocyanite; spermidine monoaldehyde 1; beta-casomorphin; beta-casomorphin (1-6); neocasomorphin; neocasomorphin (1-5); apelin-13; apelin-(1-12); maltononaose; Cyanosulfurous Acid Anion; Cyanate; 2,3-cyclic-UMP; 3-UMP; kinetensin; kinetensin 1-7; kinetensin 1-8; neuromedin N; neuromedin N(1-4); kinetensin 1-3; kinetensin 4-8; N-acetyl-seryl-aspartyl-lysyl-proline; N-acetyl-seryl-aspartate; lysyl-proline; hypochlorite; nitryl-chloride; gamma-CEHC-glucuronide; gamma-carboxyethyl-hydroxychroman; ceramide pool; alloxan; alpha-CEHC-glucuronide; 3-carboxy-alpha-chromanol; hepoxilin A3; Succinyl Carnitine; cis-erucic acid; behenic acid; trans-4-hydroxy-L-proline.
Boundary reactions, extracellular, enters the system: cobamide-coenzyme; D-Alanyl-D-Alanine; carnosine; 3alpha,12alpha-dihydroxy-5beta-cholanate; Glycyl-Glycine; Glycylsarcosine; Leucyl-Glycine; Leucylleucine; taurodeoxycholate; FMN; SAH; 5-hydroxyindoleacetate; 4-hydroxy-2-quinolinecarboxylic acid; kynurenine; quinolinate; UDP-glucuronate; 3-hydroxy-L-kynurenine; O-acetylcarnitine; O-propanoylcarnitine; (6Z,9Z)-octadecadienoylcarnitine; octadecenoylcarnitine(5); stearoylcarnitine; L-palmitoylcarnitine; palmitoleoyl-carnitine; 12(S)-HPETE; SAM; O-Arachidonoyl Ethanolamine; N-acetylmethionine; 5beta-cholestane-3alpha,7alpha,12alpha,24s,25-pentol; 15(S)-HETrE; C12:0-Ethanolamide, Didecanoyl Ethanolamide; Dihomo-Gamma-Linolenoyl Ethanolamide; Docosahexaenoyl Ethanolamide; Docosatetraenoyl Ethanolamide (22:4, Delta 7, 10, 13, 16); Heptadecanoyl Thanolamide (C17:0); Hexadecenoyl Ethanolamide, C16:1-Ethanolamide (Delta 9); hexanoyl-CoA; Linoleoyl Ethanolamide; L-pipecolate; Oleoyl Ethanolamide; 2-Linoleoylglycerophosphocholine; 2-Oleoylglycerophosphocholine; 2-Stearoylglycerophosphocholine; 1-Arachidonoyl-Glycero-3-Phosphocholine; 1-Docosahexaenoylglycerophosphocholine; 1-Eicosadienoylglycerophosphocholine (Delta 11,14); 1-Eicosatrienoylglycerophosphocholine (Delta 11, 14, 17); 1-Heptadecanoylglycerophosphocholine; 1-Linoleoylglycerophosphocholine (Delta 9,12); 1-Myristoylglycerophosphocholine; 1-Pentadecanoylglycerophosphocholine, Sn1-Lpc (15:0); 1-Octadeca-Trienoylglycerophosphocholine, Sn1-Lpc (18:3, Delta 9, 12, 15); 1-Octadeca-Trienoylglycerophosphocholine, Sn1-Lpc (18:3, Delta 6, 9, 12); 1-Nonadecanoylglycerophosphocholine, Sn1-Lpc (19:0); 1-Eicosenoylglycerophosphocholine (Delta 11) ,Sn1-Lpc (20:1); 1-Dihomo-Linolenoylglycerophosphocholine (20:3, Delta 8, 11, 14), Lysopc A C20:3; 1-Eicosatetraenoylglycerophosphocholine (Delta 8, 11, 14, 17), Sn1-Lpc (20:4); 1-Eicosapentenoylglycerophosphocholine (Delta 5, 8, 11, 14, 17), Sn1-Lpc (20:5); 1-Docosatetraenoylglycerophosphocholine (Delta 7, 10, 13, 16), Sn1-Lpc (22:4); 1-Docosapentenoylglycerophosphocholine (Delta 7, 10, 13, 16, 19), Sn1-Lpc (22:5)-W3; 1-Docosapentenoylglycerophosphocholine (Delta 4, 7, 10, 13, 16), Sn1-Lpc (22:5)-W6; 1-Docosahexenoylglycerophosphocholine (Delta 4, 7, 10, 13, 16, 19), Sn1-Lpc (22:6); 1-Lignocericylglycerophosphocholine (24:0), Lysopc A C24; 1-Oleoylglycerophosphocholine (Delta 9); 1-Palmitoylglycerophosphocholine; 1-Palmitoleoylglycerophosphocholine (Delta 9); 1-Stearoylglycerophosphocholine; L-hydroxylysine; 1-Didecanoylglycerophosphoethanolamine (C12:0 Pe); 1-Tridecanoylglycerophosphoethanolamine (C13:0 Pe); 1-Myristoylglycerophosphoethanolamine (C14:0 Pe); 1-Pentadecanoylglycerophosphoethanolamine (C15:0 Pe); 1-Hexadecenoylglycerophosphoethanolamine (C16:1 Pe, Delta 9); 1-Heptadecanoylglycerophosphoethanolamine (C17:0 Pe); 1-Eicosatrienoylglycerophosphoethanolamine (Delta 11, 14, 17), Lpe (20:3); 1-Docosatetraenoyglycerophosphoethanolamine (22:4, Delta 7, 10, 13, 16); 1-Docosahexenoylglyceroethanolamine (Delta 4, 7, 10, 13, 16, 19), Lpe (22:6); 2-Linoleoylglycerophosphoethanolamine; 1-Arachidonoyl-Sn-Glycero-3-Phosphoethanolamine; 1-Dihomo-Linolenoylglycerophosphoethanolamine (20:3, Delta 8, 11, 14); 1-Linoleoylglycerophosphoethanolamine (Delta 9,12); Pentadecanoyl Thanolamide (C15:0); 1-Oleoylglycerophosphoethanolamine (Delta 9); 1-Palmitoylglycerophosphoethanolamine; 1-Stearoylglycerophosphoethanolamine; Palmitoylethanolamide; Sm (D18:0/24:1), Sphingomyelin; Sm (D18:1/14:0), Sphingomyelin; Sm (D18:1/15:0), Sphingomyelin; Sm (D18:1/16:0), Sphingomyelin; Sm (D18:1/16:1), Sphingomyelin; Sm (D18:1/17:0), Sphingomyelin; Sm (D18:1/18:0), Sphingomyelin; Sm (D18:1/18:1), Sphingomyelin; Sm (D18:1/20:0), Sphingomyelin; Sm (D18:1/20:1), Sphingomyelin; Sm (D18:1/21:0), Sphingomyelin; Sm (D18:1/22:0), Sphingomyelin; Sm (D18:1/22:1), Sphingomyelin; Sm (D18:1/23:0), Sphingomyelin; Sm (D18:0/24:0), Sphingomyelin; Sm (D18:0/25:0), Sphingomyelin; Stearoyl Ethanolamide; C14:0-Ethanolamide, Tetradecanoyl Ethanolamide; Tridecanoyl Thanolamide (C13:0); 10-HETE; 1-Vaccenoyl-Cholesterol, Cholesterol-Ester (18:1, Delta 11); 1-Linoleoyl-Cholesterol, Cholesterol-Ester (18:2, Delta 9, 12); 1-Gamma-Linolenoyl-Cholesterol, Cholesterol-Ester (18:3, Delta 6, 9, 12); Cholesteryl Arachidonate, Cholesterol-Ester (20:4, Delta 5,8,11,14); 1-Timnodnoyl-Cholesterol, Cholesterol-Ester (20:5, Delta 5,8,11,14,17); Cholesteryl Docosahexanoate, Cholesterol-Ester (22:6, Delta 4,7,10,13,16,19); allantoin; cis-gondoic acid; lauric acid; (9E)-tetradecenoic acid; hippurate; P-Cresol; retinal; L-Prolinylglycine; Alanyl-Arginyl-Cysteine; Alanyl-Arginyl-Glycine; Alanyl-Asparaginyl-Leucine; Alanyl-Glycyl-Lysine; Alanyl-Histidyl-Alanine; Alanyl-Lysine-Threonine; Arginyl-Alanyl-Alanine; Arginyl-Alanine-Phenylalanine; Arginyl-Alanyl-Threonine; Arginyl-Arginine; Arginyl-Arginyl-Lysine; Arginyl-Arginyl-Metheonine; Arginyl-Cystinyl-Glycine; Arginyl-Cystinyl-Serine; Arginyl-Glutamyl-Glutamate; Arginyl-Glutamyl-Proline; Arginyl-Glycyl-Glycine; Arginyl-Histidyl-Threonine; Arginyl-Leucyl-Phenylalanine; Arginyl-Lysyl-Aspartate; Arginyl-Phenylalanine-Arginine; Arginyl-Prolyl-Methionine; Arginyl-Prolyl-Threonine; Arginyl-Seryl-Serine; Argtyrval; Arginyl-Valyl-Cysteine; Arginyl-Valyl-Tryptophan; Asparaginyl-Asparaginyl-Arginine; Asparaginyl-Cysteinyl-Cysteine; Asparaginyl-Methionyl-Proline.
Boundary reactions, extracellular, enters the system: Asparaginyl-Phenylalanyl-Aspartate; Asparaginyl-Phenylalanyl-Cysteine; Asparaginyl-Tyrosyl-Glycine; Asparaginyl-Tyrosyl-Phenylalanine; Asparaginyl-Tyrosyl-Threonine; Asparaginyl-Alanyl-Arginine; Aspartyl-Asparaginyl-Glutamate; Aspartyl-Glutamate; Aspartyl-Glutamyl-Proline; Aspartyl-Glutamyl-Tryptophan; Aspartyl-Histidyl-Cysteine; Aspartyl-Histidyl-Proline; Aspartyl-Lysyl-Glutamate; Aspartyl-Lysyl-Histidine; Aspartyl-Methionyl-Aspartate; Aspartyl-Prolyl-Lysine; Aspartyl-Valyl-Asparagine; Cystyl-Asparaginyl-Methionine; Cystyl-Aspartyl-Phenylalanine; Cystyl-Cysteine; Cystyl-Glutaminyl-Methionine; Cystyl-Glutamyl-Histidine; Cystyl-Glutamyl-Tryptophan; Cystyl-Leucyl-Threonine; Cystyl-Seryl-Methionine; Cystyl-Tyrosyl-Asparagine; Glutaminyl-Asparaginyl-Glutamine; Glutaminyl-Histidyl-Histidine; Glutaminyl-Histidyl-Lysine; Glutaminyl-Lysyl-Lysine; Glutaminyl-Lysyl-Tryptophan; Glutaminyl-Prolyl-Glutamate; Glutaminyl-Tryptophanyl-Glutamate; Glutaminyl-Tyrosyl-Leucine; Glutaminyl-Arginyl-Leucine; Glutaminyl-Asparaginyl-Leucine; Glutamyl-Glutamate; Glutamyl-Isoleucyl-Lysine; Glutamyl-Leucine; Glutamyl-Methionine; Glutamyl-Methioninyl-Histidine; Glutamyl-Threonine; Glutamyl-Threonyl-Lysine; Glutamyl-Tryptophanyl-Alanine; Glycyl-Histidyl-Asparagine; Glycyl-Histidyl-Lysine; Glycyl-Lysyl-Cysteine; Glycyl-Lysyl-Phenylalanine; Glycyl-Tyrosyl-Lysine; Glycyl-Valyl-Histidine; Histidyl-Arginyl-Cysteine; Histidyl-Arginyl-Serine; Histidyl-Aspartate; Histidyl-Cystyl-Cysteine; Histidyl-Glutaminyl-Alanine; Histidyl-Glutamate; Histidyl-Glutamyl-Glutamine; Histidyl-Lysyl-Lysine; Histidyl-Histidyl-Lysine; Histidyl-Lysyl-Alanine; Histidyl-Lysyl-Glutamate; Histidyl-Lysyl-Isoleucine; Histidyl-Lysyl-Threonine; Histidyl-Lysyl-Valine; Histidyl-Methionine; Histidyl-Methionyl-Glutamine; Histidyl-Phenylalanyl-Arginine; Histidyl-Prolyl-Lysine; Histidyl-Tryptophanyl-Histidine; Isoleucyl-Arginyl-Isoleucine; Isoleucyl-Asparaginyl-Histidine; Isolecyl-Aspartate; Isolecyl-Glutaminyl-Glutamate; Isolecyl-Glycyl-Arginine; Isolecyl-Prolyl-Lysine; Isolecyl-Seryl-Arginine; Isolecyl-Tryptophanyl-Tyrosine; Leucyl-Alanyl-Arginine; Leucyl-Asparaginyl-Aspartate; Leucyl-Aspartyl-Lysine; Leucyl-Leucyl-Tryptophan; Leucyl-Proline; Leucyl-Prolyl-Arginine; Leucyl-Seryl-Tryptophan; Leucyl-Tryptophan; Leucyl-Tryptophanyl-Arginine; Leucyl-Tyrosyl-Tyrosine; Leucyl-Valine; Lysyl-Arginyl-Leucine; Lysyl-Cysteinyl-Histidine; Lysyl-Glutaminyl-Phenylalanine; Lysyl-Glutamyl-Glutamate; Lysyl-Lysyl-Lysine; Lysyl-Phenylalanyl-Isoleucine; Lysyl-Tryptophanyl-Arginine; Lysyl-Tyrosyl-Isoleucine; Lysyl-Valyl-Phenylalanine; Lysyl-Valyl-Tryptophan; Methionyl-Arginyl-Leucine; Methionyl-Asparaginyl-Tyrosine; Methionyl-Glutaminyl-Tyrosine; Methionyl-Glycyl-Arginine; Methionyl-Histidyl-Lysine; Methionyl-Methionyl-Isoleucine; Methionyl-Phenylalanyl-Arginine; Methionyl-Tryptophanyl-Phenylalanine; Phenylalanyl-Asparaginyl-Methionine; Phenylalanyl-Aspartate; Phenylalanyl-Glutaminyl-Phenylalanine; Phenylalanyl-Leucine; Phenylalanyl-Leucyl-Aspartate; Phenylalanyl-Leucyl-Histidine; Phenylalanyl-Lysyl-Alanine; Phenylalanyl-Lysyl-Proline; Phenylalanyl-Phenylalanine; Phenylalanyl-Phenylalaninyl-Asparagine; Phenylalanyl-Phenylalaninyl-Threonine; Phenylalanyl-Prolyl-Arginine; Phenylalanyl-Seryl-Tryptophan; Phenylalanyl-Threonyl-Lysine; Phenylalanyl-Tryptophanyl-Leucine; Phenylalanyl-Tyrosine; Phenylalanyl-Tyrosinyl-Glutamine; Phenylalanyl-Tyrosinyl-Lysine; Prolyl-Arginyl-Aspartate; Prolyl-Arginyl-Cysteine; Prolyl-Asparaginyl-Cysteine; Prolyl-Cysteine; Prolyl-Glutaminyl-Proline; Prolyl-Glutamatsyl-Lysine; Prolyl-Histidine; Prolyl-Histidyl-Tyrosine; Prolyl-Leucyl-Arginine; Prolyl-Lysyl-Proline; Prolyl-Phenylalanine; Prolyl-Prolyl-Arginine; Prolyl-Prolyl-Proline; Prolyl-Tryptophanyl-Lysine; Prolyl-Tryptophanyl-Threonine; Prolyl-Valyl-Glutamine; Seryl-Arginyl-Alanine; Seryl-Arginyl-Tryptophan; Seryl-Cysteinyl-Arginine; Seryl-Glycyl-Glutamate; Seryl-Lysyl-Histidine; Seryl-Phenylalanyl-Lysine; Seryl-Tryptophanyl-Histidine; Threonyl-Arginyl-Tyrosine; Threonyl-Asparaginyl-Tyrosine; Threonyl-Glutaminyl-Glutamate.
Boundary reactions, extracellular, enters the system: Threonyl-Glutaminyl-Tyrosine; Threonyl-Histidinyl-Histidine; Threonyl-Isoleucyl-Arginine; Threonyl-Methionyl-Arginine; Threonyl-Phenylalanyl-Arginine; Threonyl-Seryl-Arginine; Threonyl-Threonyl-Arginine; Threonyl-Tyrosyl-Methionine; Tryptophanyl-Alanyl-Proline; Tryptophanyl-Arginyl-Alanine; Tryptophanyl-Aspartyl-Aspartate; Tryptophanyl-Glutaminyl-Glutamine; Tryptophanyl-Glutamyl-Glycine; Tryptophanyl-Glutamyl-Leucine; Tryptophanyl-Glutamyl-Proline; Tryptophanyl-Glutamyl-Tyrosine; Tryptophanyl-Glycyl-Leucine; Tryptophanyl-Glycyl-Phenylalanine; Tryptophanyl-Glycyl-Valine; Tryptophanyl-Histidyl-Methionine; Tryptophanyl-Isoleucyl-Lysine; Tryptophanyl-Isoleucyl-Tryptophan; Tryptophanyl-Leucyl-Valine; Tryptophanyl-Lysine; Tryptophanyl-Methionyl-Arginine; Tryptophanyl-Methionyl-Valine; Tryptophanyl-Phenylalanine; Tryptophanyl-Prolyl-Glycine; Tryptophanyl-Prolyl-Leucine; Tryptophanyl-Prolyl-Valine; Tryptophanyl-Seryl-Tyrosine; Tryptophanyl-Threonyl-Glutamate; Tryptophanyl-Threonyl-Isoleucine; Tryptophanyl-Threonyl-Tyrosine; Tryptophanyl-Tyrosyl-Glutamine; Tryptophanyl-Tyrosyl-Tyrosine; Tryptophanyl-Valyl-Aspartate; Tyrosyl-Alanine; Tyrosyl-Alaninyl-Phenylalanine; Tyrosyl-Arginyl-Glutamate; Tyrosyl-Arginyl-Serine; Tyrosyl-Aspartyl-Arginine; Tyrosyl-Cysteinyl-Glycine; Tyrosyl-Cysteinyl-Threonine; Tyrosyl-Glutamate; Tyrosyl-Leucyl-Arginine; Tyrosyl-Phenylalanyl-Tyrosine; Tyrosyl-Threonine; Tyrosyl-Tryptophanyl-Phenylalanine; Tyrosyl-Tyrosine; Tyrosyl-Valyl-Methionine; Valyl-Arginyl-Glycine; Valyl-Histidyl-Asparagine; Valyl-Leucyl-Phenylalanine; Valyl-Lysyl-Tyrosine; Valyl-Phenylalanyl-Arginine; Valyl-Prolyl-Tryptophan; Valyl-Seryl-Arginine; Valyl-Tryptophanyl-Phenylalanine; Valyl-Tryptophanyl-Valine; Valyl-Valine; Tryptophanyl-Glycyl-Aspartate; SM pool; N-acetylgalactosamine; N-acetylneuraminate; creatine-phosphate; phosphatidate-LD-TAG pool; glycogenin G4G4; 3alpha,7alpha-dihydroxy-5beta-cholestanate; 3alpha,7alpha,12alpha-trihydroxy-5beta-cholestanate; 5beta-cholestane-3alpha,7alpha,26-triol; 7alpha-hydroxycholest-4-en-3-one; 7alpha,12alpha-dihydroxycholest-4-en-3-one; 7-Ketolithocholate; 2-oxobutyrate; Glutarate; Glycylleucine; Glycyl-Phenylalanine; Glycylproline; PPi; NH4+; D-glucarate; glucuronate; putrescine; spermidine; 3,4-dihydroxyphenylacetate; phenylpyruvate; tyramine; 2-hydroxyphenylacetate; 2-methylbutyrylglycine; 3-methylcrotonoylglycine; isovalerylglycine; 3-Hydroxy-Glutarate; 2-Hydroxy-Glutarate; 4-coumarate; 4-androstene-3,17-dione; 16alpha-hydroxydehydroepiandrosterone; 5alpha-androstane-3,17-dione; 5alpha-androstane-3alpha,17beta-diol; 2-hydroxyestradiol-17beta; 2-methoxyestrone; 2-methoxyestradiol-17beta; 21-hydroxyallopregnanolone; 11-deoxycortisol; 11-deoxycorticosterone; pregnenolone; allopregnanolone; 17alpha-hydroxyprogesterone; 17alpha-hydroxypregnenolone; 5alpha-pregnane-3,20-dione; pregnenolone sulfate; 17alpha-hydroxypregnenolone sulfate; 3,4-dihydroxymandelate; (18R)-HEPE; 5(S)-HEPE; 5,15-DiHETE; 15-deoxy-prostaglandin J2; 11-dehydro-thromboxane B2; 4-hydroxy-2-nonenal; N8-acetylspermidine; 5-methoxytryptophol; tryptamine; N-methylsalsolinol; salsolinol; N-methylhistamine; 1,3-diaminopropane; methylamine; sphingosine; hexadecenoylcarnitine(9); 5-hydroxytryptophol; 5,10-methylene-THF; protoporphyrin; aminoacetone; quinonoid dihydrobiopterin; selenomethionine; N1-acetylspermidine; calcitriol; fructose-1,6-bisphosphate; cocaine; Dopamine-4-O-Glucuronide; Dopamine-3-O-Glucuronide; 5-S-glutathionyl-dopamine; GD3; glucosylceramide pool; GM3; CMP-N-acetylneuraminate; GD2; GD1a; 12-Dehydrocholic acid; 12-Oxodeoxycholic acid; 12oxo-3alpha,7alpha-Dihydroxy-5beta-cholan-24-oic acid; 3-Dehydrochenodeoxychollyc acid; 7oxo-3alpha-hydroxy-5beta-cholan-24-oic acid.
Boundary reactions, extracellular, enters the system: 3-Dehydrocholic acid; 3oxo-7alpha,12alpha-Dihydroxy-5beta-cholan-24-oic acid; 3-dehydro-Deoxycholate; 3-dehydro-Lithocholate; 7-Dehydrochenodeoxycholic acid; 7oxo-3alpha-hydroxy-5beta-cholan-24-oic acid; 7-Dehydrocholic acid; 7-Oxodeoxycholic acid; 7oxo-3alpha,12alpha-Dihydroxy-5beta-cholan-24-oic acid; Cholic acid-24glucuronide, CA-24G; Cholic acid 3-sulfate; Chenodeoxycholic acid-24glucuronide, CDCA-24G; Chenodeoxycholic acid-3glucuronide, CDCA-3G; Coprostanol; Deoxycholic acid-24glucuronide, CDA-24G; Deoxycholic acid-3glucuronide, CDA-3G; Deoxycholic acid 3-sulfate; Glycocholic acid 3-sulfate; Glycochenodeoxycholic acid 3-sulfate; Glycodeoxycholic acid 3-sulfate; Glycoursodeoxycholic acid 3-sulfate; Hyocholic acid-24glucuronide, HCA-24G; Hyocholic acid-6glucuronide, HCA-6G; Hyodeoxycholic acid-24glucuronide, HDCA-24G; Hyodeoxycholic acid-6glucuronide, HDCA-6G; Hyocholic acid; gamma-Muricholate; Isochenodeoxycholic acid; 3beta,7alpha-Dihydroxy-5beta-cholanic acid; Isochenodeoxycholic acid; 3beta,7alpha,12alpha-Trihydroxy-5beta-cholanic acid; Lithocholic acid-24glucuronide, CDCA-24G; Lithocholic acid-3glucuronide, CDCA-3G; Lithocholic acid 3-sulfate; Taurocholic acid 3-sulfate; Taurochenodeoxycholic acid 3-sulfate; Taurodeoxycholic acid 3-sulfate; Taurohyocholic acid; N-(3alpha,6alpha,7alpha-Trihydroxy-5beta-cholan-24-oyl)taurine; Tauroursodeoxycholic acid 3-sulfate; Ursocholic acid; 3alpha,7beta,12alpha-Trihydroxy-5beta-cholan-24-oic acid; 3alpha,7beta,12alpha-Trihydroxy-5beta-cholanic acid; 7beta-Hydroxyisocholic acid; 7-Epicholic acid; Ursodeoxycholic acid 3-sulfate; 2-hydroxy-atorvastatin-acid / ortho-hydroxy-atorvastatin acid; 2-hydroxy-atorvastatin-acyl-glucuronide; 2-hydroxy-atorvastatin-lactone / ortho-hydroxy-atorvastatin lactone; 2-hydroxy-atorvastatin-lactone-glucuronide; 3'-alpha,5'beta-dihydroxy-pravastatin / 3'-alpha5'beta6'beta-trihydroxy pravastatin; 3'-S-hydroxy-pravastatin; 3'-S-hydroxy-pravastatin-tetranor; 3-alpha-iso-pravastatin; 4-hydroxy-atorvastatin-acid / para-hydroxy-atorvastatin acid; 4-hydroxy-atorvastatin-lactone / para-hydroxy-atorvastatin lactone; 3-keto-5,6,-dihydroxy-pravastatin; 5,6-epoxy-3-alpha-iso-pravastatin; 6-epipravastatin; 6'-exomethylene-lovastatin-acid form; 7-hydroxy-3-alpha-iso-pravastatin; acetaminophen/paracetamol; Acetaminophen glucuronide; acetaminophen-glutathione-conjugate; allopurinol; atorvastatin-acid; atorvastatin-lactone; cerivastatin; cerivastatin-M1; cerivastatin-M23; cerivastatin-M24; cyclosporine; desacyl dehydro-pravastatin; fluvastatin; Gliclazide; ibuprofen-R; 3'-hydroxy-iso-delta-4',5'-hydroxy acid form of lovastatin; Losartan; lovastatin lactone form; Midazolam; acetaminophen-mercapturate-conjugate/N-acetyl-cysteine-acetaminophen; N-desmethyl-rosuvastatin; acid metabolite of nifedipine; oxypurinol; pitavastatin; pitavastatin-M3; pravastatin; pravastatin glucuronide; rosuvastatin; rosuvastatin-5S-lactone; simvastatin lactone form; simvastatin dihydroxy acid form; sulphate-conjugate-acetaminophen; Tacrolimus; Torasemide; triol metabolite of pravastatin; TAG-chylomicron pool; 1,2-diacylglycerol-chylomicron pool; fatty acid-chylomicron pool; 1-acylglycerol-chylomicron pool; 1,2-diacylglycerol-VLDL pool; fatty acid-VLDL pool; 1-acylglycerol-VLDL pool; (10Z)-heptadecenoic acid; (11Z,14Z)-eicosadienoic acid; (11Z,14Z,17Z)-eicosatrienoic acid; (13Z)-eicosenoic acid; (13Z)-octadecenoic acid; (13Z,16Z)-docosadienoic acid; (7Z)-octadecenoic acid; (7Z)-tetradecenoic acid; 10,13,16,19-docosatetraenoic acid; 10,13,16-docosatriynoic acid; 12,15,18,21-tetracosatetraenoic acid; 13,16,19-docosatrienoic acid; 7-palmitoleic acid; 8,11-eicosadienoic acid; 9-eicosenoic acid; 9-heptadecylenic acid; cis-cetoleic acid; henicosanoic acid; mead acid; nonadecylic acid; physeteric acid; tricosanoic acid; tridecylic acid; ximenic acid; bile-PC pool; carbonate; maltoheptaose; maltohexaose; maltopentaose; maltotetraose; retinyl palmitate; guanidine; metformin; fatty acid-LD-PE pool.
Boundary reactions, lysosome, enters the system: cholesterol-ester pool.